Peptidoglycan biosynthesis in Limosilactobacillus mucosae LM1
Subsystem of Lactobacillus mucosae LM1 (Tjmoutinho/Lactobacillus), a genome-scale metabolic model of Limosilactobacillus mucosae LM1. It holds 7 reactions and 5 genes.
The model file names no subsystems; reactions are grouped by the subsystem or pathway that their identifiers have in BiGG, VMH, KEGG or MetaCyc, so a group may be only a fragment of its pathway.

- ATP + L-Lysine + UDP-N-acetylmuramoyl-L-alanyl-D-glutamate <-> ADP + Phosphate + H+ + UDP-N-acetylmuramoyl-L-alanyl-D-glutamyl-L-lysine in the cytosol. UDP-N-acetylmuramoyl-L-alanyl-D-glutamate:L-lysine gamma-ligase (ADP-forming) (EC 6.3.2.7), encoded by 1130798_._3_._peg_._849.
- H2O + Bactoprenyl diphosphate -> Phosphate + 2 H+ + Undecaprenylphosphate in the cytosol. Undecaprenyl-diphosphate phosphohydrolase (EC 3.6.1.27), encoded by 1130798_._3_._peg_._1520.
- Undecaprenylphosphate + UDPMurAc(oyl-L-Ala-D-gamma-Glu-L-Lys-D-Ala-D-Ala) <-> UMP + MurAc(oyl-L-Ala-D-gamma-Glu-L-Lys-D-Ala-D-Ala)-diphospho- undecaprenol in the cytosol. UDPMurAc(oyl-L-Ala-D-gamma-Glu-L-Lys-D-Ala-D-Ala):undecaprenyl-phosphate phospho-N-acetylmuramoyl-pentapeptide-transferase (EC 2.7.8.13), encoded by 1130798_._3_._peg_._580.
- Undecaprenylphosphate + UDP-N-acetylmuramoyl-L-alanyl-D-glutamyl-6-carboxy-L-lysyl-D-alanyl- D-alanine <-> UMP + Undecaprenyl-diphospho-N-acetylmuramoyl-L-alanyl-D-glutamyl-meso-2-6-diaminopimeloyl-D-alanyl-D-alanine in the cytosol. UDP-N-acetylmuramoyl-L-alanyl-gamma-D-glutamyl-meso-2,6-diaminopimeloyl-D-alanyl-D-alanine:undecaprenyl-phosphate phospho-N-acetylmuramoyl-pentapeptide-transferase (EC 2.7.8.13), encoded by 1130798_._3_._peg_._580.
- UDP-N-acetylglucosamine + Undecaprenyl-diphospho-N-acetylmuramoyl-L-alanyl-D-glutamyl-meso-2-6-diaminopimeloyl-D-alanyl-D-alanine <-> UDP + Undecaprenyl-diphospho-N-acetylmuramoyl--N-acetylglucosamine-L-ala-D-glu-meso-2-6-diaminopimeloyl-D-ala-D-ala in the cytosol. UDP-N-acetyl-D-glucosamine:undecaprenyl-diphospho-N-acetylmuramoyl-L-alanyl-gamma-D-glutamyl-meso-2,6-diaminopimeloyl-D-alanyl-D-alanine 4-beta-N-acetylglucosaminlytransferase (EC 2.4.1.227), encoded by 1130798_._3_._peg_._582.
- UDP-N-acetylglucosamine + MurAc(oyl-L-Ala-D-gamma-Glu-L-Lys-D-Ala-D-Ala)-diphospho- undecaprenol <-> UDP + Undecaprenyl-diphospho-N-acetylmuramoyl-(N-acetylglucosamine)-L-alanyl-gamma-D-glutamyl-L-lysyl-D-alanyl-D-alanine in the cytosol. UDP-N-acetyl-D-glucosamine:N-acetyl-alpha-D-muramyl(oyl-L-Ala-gamma-D-Glu-L-Lys-D-Ala-D-Ala)-diphosphoundecaprenol 4-beta-N-acetylglucosaminlytransferase (EC 2.4.1.227), encoded by 1130798_._3_._peg_._582.
- ATP + NH3 + Undecaprenyl-diphospho-N-acetylmuramoyl-(N-acetylglucosamine)-L-alanyl-gamma-D-glutamyl-L-lysyl-D-alanyl-D-alanine -> ADP + Phosphate + H+ + Undecaprenyl-diphospho-N-acetylmuramoyl-(N-acetylglucosamine)-L-alanyl-D-isoglutaminyl-L-lysyl-D-alanyl-D-alanine in the cytosol. Undecaprenyl-diphospho-N-acetylmuramoyl-(N-acetylglucosamine)-L-alanyl-gamma-D-glutamyl-L-lysyl-D-alanyl-D-alanine:ammonia ligase (ADP-forming) (EC 6.3.5.-), encoded by 1130798_._3_._peg_._842.

Genes: 1130798_._3_._peg_._582, 1130798_._3_._peg_._580, 1130798_._3_._peg_._849, 1130798_._3_._peg_._842, 1130798_._3_._peg_._1520